L-rhamnose degradation I in Opitutus sp. GAS368
Subsystem of Opitutus_sp_GAS368 (AuReMe/HoloInteract), a genome-scale metabolic model of Opitutus sp. GAS368. It holds 4 reactions and 3 genes.

1. bifunctional rhamnulose-1-phosphate aldolase/short-chain dehydrogenase (RHAMNULPALDOL-RXN)
   L-rhamnulose 1-phosphate ⇌ (S)-lactaldehyde + glycerone phosphate  (cytosol)
   Genes: BLU29_RS13055

2. L-rhamnose mutarotase (RXN0-5306)
   α-L-rhamnopyranose → β-L-rhamnopyranose  (cytosol)
   Genes: BLU29_RS12585

3. L-rhamnose isomerase (RHAMNISOM-RXN)
   β-L-rhamnopyranose ⇌ keto-L-rhamnulose  (cytosol)
   Genes: BLU29_RS13065

4. RXN-15356
   keto-L-rhamnulose → L-rhamnulofuranose  (cytosol)

Genes: BLU29_RS13065, BLU29_RS13055, BLU29_RS12585